Xylan Metabolism in an organism or community that the file does not name
Subsystem of SRR9206046.asm1 (Gibbons-Lab/2021_microbiome_course_data), a genome-scale metabolic model of an organism or community that the file does not name. It holds 4 reactions and 2 genes.
The model file names no subsystems; reactions are grouped by the subsystem or pathway that their identifiers have in BiGG, VMH, KEGG or MetaCyc, so a group may be only a fragment of its pathway.

1. Alpha-glucuronidase, de-branching xylan
   H2O + Xylan (4 backbone units, 1 glcur side chain) ⇌ D-Glucuronate + Xylotetraose  (cytosol)

2. Exo-xylosidase
   3 H2O + Xylotetraose ⇌ 4 D-Xylose  (cytosol)
   Genes: k141_60_68 or k141_64_255

3. Exo-xylosidase
   2 H2O + Xylotriose ⇌ 3 D-Xylose  (cytosol)
   Genes: k141_60_68 or k141_64_255

4. Exo-xylosidase
   H2O + Xylobiose ⇌ 2 D-Xylose  (cytosol)
   Genes: k141_60_68 or k141_64_255

Genes: k141_60_68, k141_64_255